One subsystem of AGORA 1.03 Helicobacter winghamensis ATCC BAA-430, a genome-scale metabolic model of Helicobacter winghamensis ATCC BAA-430: 11 reactions and 11 genes.

- N6-(1,2-Dicarboxyethyl)-AMP <=> AMP + Fumarate in the cytosol. adenylsuccinate lyase (EC 4.3.2.2), encoded by 556267.4.peg.630.
- (S)-2-[5-Amino-1-(5-phospho-D-ribosyl)imidazole-4-carboxamido]succinate <=> 5-Amino-1-(5-Phospho-D-ribosyl)imidazole-4-carboxamide + Fumarate in the cytosol. adenylosuccinate lyase (EC 4.3.2.2), encoded by 556267.4.peg.630.
- 10-Formyltetrahydrofolate + 5-Amino-1-(5-Phospho-D-ribosyl)imidazole-4-carboxamide <=> 5-Formamido-1-(5-phospho-D-ribosyl)imidazole-4-carboxamide + 5,6,7,8-Tetrahydrofolate in the cytosol. Phosphoribosylaminoimidazolecarboxamide Formyltransferase (EC 2.1.2.3), encoded by 556267.4.peg.1144.
- H2O + IMP <=> 5-Formamido-1-(5-phospho-D-ribosyl)imidazole-4-carboxamide in the cytosol. IMP Cyclohydrolase (EC 2.1.2.3, 3.5.4.10), encoded by 556267.4.peg.1144.
- L-glutamine + H2O + 5-Phospho-alpha-D-ribose 1-diphosphate => L-glutamate(1-) + Diphosphate + 5-Phospho-beta-D-ribosylamine in the cytosol. Glutamine Phosphoribosyldiphosphate Amidotransferase (EC 2.4.2.14), encoded by 556267.4.peg.189.
- ATP + Glycine + 5-Phospho-beta-D-ribosylamine => ADP + N1-(5-Phospho-D-ribosyl)glycinamide + H+ + phosphate in the cytosol. phosphoribosylglycinamide synthetase, encoded by 556267.4.peg.58.
- 10-Formyltetrahydrofolate + N1-(5-Phospho-D-ribosyl)glycinamide => N2-Formyl-N1-(5-phospho-D-ribosyl)glycinamide + H+ + 5,6,7,8-Tetrahydrofolate in the cytosol. phosphoribosylglycinamide formyltransferase, irreversible, encoded by 556267.4.peg.593.
- ATP + N2-Formyl-N1-(5-phospho-D-ribosyl)glycinamide + L-glutamine + H2O => ADP + 2-(Formamido)-N1-(5-phospho-D-ribosyl)acetamidine + L-glutamate(1-) + H+ + phosphate in the cytosol. Phosphoribosylformylglycinamidine Synthase (EC 6.3.5.3), encoded by 556267.4.peg.1134 or (556267.4.peg.779 and 556267.4.peg.780).
- ATP + 2-(Formamido)-N1-(5-phospho-D-ribosyl)acetamidine => ADP + 5-amino-1-(5-phospho-D-ribosyl)imidazole + 2 H+ + phosphate in the cytosol. phosphoribosylaminoimidazole synthase (EC 6.3.3.1), encoded by 556267.4.peg.1652.
- 5-amino-1-(5-phospho-D-ribosyl)imidazole + ATP + Bicarbonate => 5-amino-1-(5-phospho-D-ribosyl)imidazole-4-carboxylate + ADP + H+ + phosphate in the cytosol. Phosphoribosylaminoimidazole carboxylase, encoded by 556267.4.peg.338.
- 5-amino-1-(5-phospho-D-ribosyl)imidazole-4-carboxylate + L-aspartate(1-) + ATP => (S)-2-[5-Amino-1-(5-phospho-D-ribosyl)imidazole-4-carboxamido]succinate + ADP + H+ + phosphate in the cytosol. phosphoribosylaminoimidazolesuccinocarboxamide synthase (EC 6.3.2.6), encoded by 556267.4.peg.781.

Genes: 556267.4.peg.630, 556267.4.peg.1144, 556267.4.peg.338, 556267.4.peg.593, 556267.4.peg.189, 556267.4.peg.58, 556267.4.peg.1652, 556267.4.peg.781, 556267.4.peg.1134, 556267.4.peg.779, 556267.4.peg.780

Subsystem: Purine synthesis